One subsystem of I46 (AGStecher/OMM12-Resource), a genome-scale metabolic model of [Clostridium] innocuum: 18 reactions and 1 gene.

1. Tryptamine:oxygen oxidoreductase(deaminating)(flavin-containing), EC 1.4.3.4, 1.4.3.9
   H2O + O2 + Tryptamine -> H2O2 + NH3 + Indoleacetaldehyde  (cytosol)
   Genes: QQR24842_1

2. Tyramine:oxygen oxidoreductase(deaminating)(flavin-containing), EC 1.4.3.4, 1.4.3.9
   H2O + O2 + Tyramine -> H2O2 + NH3 + 4-Hydroxyphenylacetaldehyde  (cytosol)
   Genes: QQR24842_1

3. Aminoacetone:oxygen oxidoreductase(deaminating)(flavin-containing), EC 1.4.3.4, 1.4.3.9
   H2O + O2 + Aminoacetone -> H2O2 + NH3 + 2-Oxopropanal  (cytosol)
   Genes: QQR24842_1

4. 4-[(1R)-2-Amino-1-hydroxyethyl]-1,2-benzenediol:oxygen oxidoreductase(deaminating)(flavin-containing), EC 1.4.3.4, 1.4.3.9
   H2O + O2 + Arterenol -> H2O2 + NH3 + 3,4-Dihydroxymandelaldehyde  (cytosol)
   Genes: QQR24842_1

5. Phenethylamine:oxygen oxidoreductase (deaminating), EC 1.4.3.4, 1.4.3.9
   H2O + O2 + Phenethylamine -> H2O2 + NH3 + alpha-Tolualdehyde  (cytosol)
   Genes: QQR24842_1

6. 5-Hydroxytryptamine:oxygen oxidoreductase(deaminating)(flavin-containing), EC 1.4.3.4, 1.4.3.9
   H2O + O2 + Serotonin -> H2O2 + NH3 + 5-Hydroxyindoleacetaldehyde  (cytosol)
   Genes: QQR24842_1

7. 4-[(1R)-1-Hydroxy-2-(methylamino)ethyl]-1,2-benzenediol:oxygen oxidoreductase(deaminating)(flavin-containing), EC 1.4.3.4, 1.4.3.9
   H2O + O2 + L-Adrenaline -> H2O2 + 3,4-Dihydroxymandelaldehyde + Methanamine  (cytosol)
   Genes: QQR24842_1

8. N-Acetylputrescine:oxygen oxidoreductase(deaminating)(flavin-containing), EC 1.4.3.4, 1.4.3.9
   H2O + O2 + N-Acetylputrescine -> H2O2 + NH3 + N4-Acetylaminobutanal  (cytosol)
   Genes: QQR24842_1

9. 4-(2-Aminoethyl)-1,2-benzenediol:oxygen oxidoreductase(deaminating)(flavin-containing), EC 1.4.3.4, 1.4.3.9
   H2O + O2 + Dopamine -> H2O2 + NH3 + Protocatechuatealdehyde  (cytosol)
   Genes: QQR24842_1

10. N-Methylhistamine:oxygen oxidoreductase (deaminating) (copper-containing), EC 1.4.3.4, 1.4.3.9
   H2O + O2 + 3-Methylhistamine -> H2O2 + NH3 + Methylimidazoleacetaldehyde  (cytosol)
   Genes: QQR24842_1

11. 3-Methoxytyramine:oxygen oxidoreductase (deaminating) (copper-containing), EC 1.4.3.4, 1.4.3.9
   H2O + O2 + 3-Methoxytyramine -> H2O2 + NH3 + 3-Methoxy-4-hydroxyphenylacetaldehyde  (cytosol)
   Genes: QQR24842_1

12. L-Normetanephrine:oxygen oxidoreductase (deaminating) (copper-containing), EC 1.4.3.4, 1.4.3.9
   H2O + O2 + L-Normetanephrine -> H2O2 + NH3 + 3-Methoxy-4-hydroxyphenylglycolaldehyde  (cytosol)
   Genes: QQR24842_1

13. L-Metanephrine:oxygen oxidoreductase (deaminating) (flavin-containing), EC 1.4.3.4, 1.4.3.9
   H2O + O2 + L-Metanephrine -> H2O2 + Methanamine + 3-Methoxy-4-hydroxyphenylglycolaldehyde  (cytosol)
   Genes: QQR24842_1

14. 3-Hydroxykynurenamine:oxygen oxidoreductase(deaminating)(flavin-containing), EC 1.4.3.4, 1.4.3.9
   O2 + 3-Hydroxykynurenamine -> H2O2 + NH3 + Quinoline-4,8-diol  (cytosol)
   Genes: QQR24842_1

15. 5-Hydroxykynurenamine:oxygen oxidoreductase(deaminating)(flavin-containing), EC 1.4.3.4, 1.4.3.9
   O2 + 5-Hydroxykynurenamine -> H2O2 + NH3 + Quinoline-4,6-diol  (cytosol)
   Genes: QQR24842_1

16. didemethylcitalopram:oxygen oxidoreductase(deaminating)(flavin-containing), EC 1.4.3.4, 1.4.3.9
   H2O + O2 + Didemethylcitalopram -> H2O2 + NH3 + Citalopram aldehyde  (cytosol)
   Genes: QQR24842_1

17. Citalopram:oxygen oxidoreductase(deaminating)(flavin-containing), EC 1.4.3.4, 1.4.3.9
   H2O + O2 + Citalopram -> H2O2 + Citalopram aldehyde + (CH3)2NH  (cytosol)
   Genes: QQR24842_1

18. Demethylcitalopram:oxygen oxidoreductase(deaminating)(flavin-containing), EC 1.4.3.4, 1.4.3.9
   H2O + O2 + Demethylcitalopram -> H2O2 + Methanamine + Citalopram aldehyde  (cytosol)
   Genes: QQR24842_1

Subsystem: melatonin degradation II